Cysteine Metabolism in Ruminococcus bromii YE282
Subsystem of EMBL GEMs Ruminococcus bromii YE282, a genome-scale metabolic model of Ruminococcus bromii YE282. It holds 10 reactions and 9 genes.
The model file names no subsystems; reactions are grouped by the subsystem or pathway that their identifiers have in BiGG, VMH, KEGG or MetaCyc, so a group may be only a fragment of its pathway.

reaction | equation | compartment | EC | gene rule | PMID
Alanyl aminopeptidase (cys-gly) | Cys-Gly + H2O => L-Cysteine + Glycine | cytosol | 3.4.13.18 | WP_092976404.1 | -
Cysteine Desulfhydrase | L-Cysteine + H2O => Hydrogen sulfide + Ammonium + Pyruvate | cytosol | 4.4.1.8 | WP_092977318.1 | -
Cysteine synthase | O-Acetyl-L-serine + Hydrogen sulfide => Acetate + L-Cysteine + H+ | cytosol | 2.5.1.65 | WP_092976123.1 or WP_092977316.1 or WP_092979394.1 | -
Cysteine desulfurase | L-Cysteine => L-Alanine + Sulfur | cytosol | - | WP_092976404.1 | -
Sulfate adenyltransferase | ATP + GTP + H2O + Sulfate => Adenosine 5'-phosphosulfate + GDP + Phosphate + Diphosphate | cytosol | 2.7.7.4 | WP_092978359.1 | -
Adenylyl-sulfate kinase | Adenosine 5'-phosphosulfate + ATP => ADP + H+ + 3'-Phosphoadenylyl sulfate | cytosol | 2.7.1.25 | WP_092975739.1 | -
Phosphoadenylyl-sulfate reductase (thioredoxin) | 3'-Phosphoadenylyl sulfate + Reduced thioredoxin => 2 H+ + Adenosine 3',5'-bisphosphate + Sulfite + Oxidized thioredoxin | cytosol | 1.8.4.8 | WP_092976854.1 | -
3',5'-bisphosphate nucleotidase | H2O + Adenosine 3',5'-bisphosphate => AMP + Phosphate | cytosol | 3.1.3.7 | - | -
Sulfite reductase  NADPH2 | 5 H+ + 3 NADPH + Sulfite => 3 H2O + Hydrogen sulfide + 3 NADP+ | cytosol | 1.8.1.2 | - | -
Serine O-acetyltransferase | Acetyl-CoA + L-Serine <=> O-Acetyl-L-serine + CoA | cytosol | 2.3.1.30 | WP_092977294.1 | -